A KEGG organism pathway
Organism: Yersinia canariae (Prokaryotes > Bacteria > Enterobacteria > Yersinia)
The steps and any description are KEGG's general ones. This genome's genes are matched to them by orthology.
Only part of this genome's gene assignments is listed here. (part 1 of 2)

## Reaction sequence 1 (genes listed for only part of it)
(1) L-Glutamate => L-Glutamyl-tRNA(Glu). tRNA(Glu) + L-Glutamate + ATP <=> L-Glutamyl-tRNA(Glu) + Diphosphate + AMP (R05578, EC 6.1.1.17). Catalysed by glutamyl-tRNA synthetase: gltX (F0T03_06800).
(2) L-Glutamyl-tRNA(Glu) => (S)-4-Amino-5-oxopentanoate. L-Glutamyl-tRNA(Glu) + NADPH + H+ <=> (S)-4-Amino-5-oxopentanoate + tRNA(Glu) + NADP+ (R04109, EC 1.2.1.70). Catalysed by glutamyl-tRNA reductase: hemA (F0T03_11940).
(3) (S)-4-Amino-5-oxopentanoate => 5-Aminolevulinate. 5-Aminolevulinate <=> (S)-4-Amino-5-oxopentanoate (R02272, EC 5.4.3.8). Catalysed by glutamate-1-semialdehyde 2,1-aminomutase: hemL (F0T03_04245).
(4) 5-Aminolevulinate => Porphobilinogen. 2 5-Aminolevulinate <=> Porphobilinogen + 2 H2O (R00036, EC 4.2.1.24). Catalysed by porphobilinogen synthase: hemB (F0T03_01340).
(5) Porphobilinogen => Hydroxymethylbilane. 4 Porphobilinogen + H2O <=> Hydroxymethylbilane + 4 Ammonia (R00084, EC 2.5.1.61). Catalysed by hydroxymethylbilane synthase: hemC (F0T03_00970).
(6) Hydroxymethylbilane => Uroporphyrinogen III. Hydroxymethylbilane <=> Uroporphyrinogen III + H2O (R03165, EC 4.2.1.75). Catalysed by uroporphyrinogen-III synthase: hemD (F0T03_00965).
(7) Uroporphyrinogen III => Coproporphyrinogen III. Uroporphyrinogen III <=> Coproporphyrinogen III + 4 CO2 (R03197, EC 4.1.1.37). Catalysed by uroporphyrinogen decarboxylase: hemE (F0T03_20075).
(8) Coproporphyrinogen III => Protoporphyrinogen IX. Coproporphyrinogen III + Oxygen <=> Protoporphyrinogen IX + 2 CO2 + 2 H2O (R03220, EC 1.3.3.3). Catalysed by coproporphyrinogen III oxidase: hemF (F0T03_06240). Alternatively: Coproporphyrinogen III + 2 S-Adenosyl-L-methionine <=> Protoporphyrinogen IX + 2 CO2 + 2 L-Methionine + 2 5'-Deoxyadenosine (R06895, EC 1.3.98.3). Catalysed by oxygen-independent coproporphyrinogen III oxidase: hemN (F0T03_00155).
(9) Protoporphyrinogen IX => Protoporphyrin. Protoporphyrinogen IX + 3 Quinone <=> Protoporphyrin + 3 Hydroquinone (R09489, EC 1.3.5.3). Catalysed by menaquinone-dependent protoporphyrinogen oxidase: hemG (F0T03_01385).
(10) Protoporphyrin => Heme. Reaction R00310.

## Reaction sequence 2 (genes listed for only part of it)
(1) GTP => 2,5-Diamino-6-(5-phospho-D-ribosylamino)pyrimidin-4(3H)-one. GTP + 4 H2O <=> Formate + 2,5-Diamino-6-(5-phospho-D-ribosylamino)pyrimidin-4(3H)-one + 2 Orthophosphate (R00425, EC 3.5.4.25). Catalysed by GTP cyclohydrolase II: ribA (F0T03_11175).
(2) 2,5-Diamino-6-(5-phospho-D-ribosylamino)pyrimidin-4(3H)-one => 5-Amino-6-(5'-phosphoribosylamino)uracil. 2,5-Diamino-6-(5-phospho-D-ribosylamino)pyrimidin-4(3H)-one + H2O <=> 5-Amino-6-(5'-phosphoribosylamino)uracil + Ammonia (R03459, EC 3.5.4.26). Catalysed by diaminohydroxyphosphoribosylaminopyrimidine deaminase / 5-amino-6-(5-phosphoribosylamino)uracil reductase: ribD (F0T03_16405).
(3) 5-Amino-6-(5'-phosphoribosylamino)uracil => 5-Amino-6-(5'-phospho-D-ribitylamino)uracil. 5-Amino-6-(5'-phospho-D-ribitylamino)uracil + NADP+ <=> 5-Amino-6-(5'-phosphoribosylamino)uracil + NADPH + H+ (R03458, EC 1.1.1.193). Catalysed by diaminohydroxyphosphoribosylaminopyrimidine deaminase / 5-amino-6-(5-phosphoribosylamino)uracil reductase: ribD.
(4) 5-Amino-6-(5'-phospho-D-ribitylamino)uracil => 5-Amino-6-(1-D-ribitylamino)uracil. 5-Amino-6-(5'-phospho-D-ribitylamino)uracil + H2O <=> 5-Amino-6-(1-D-ribitylamino)uracil + Orthophosphate (R07280, EC 3.1.3.104). Catalysed by FMN hydrolase / 5-amino-6-(5-phospho-D-ribitylamino)uracil phosphatase: F0T03_12595; FMN hydrolase / 5-amino-6-(5-phospho-D-ribitylamino)uracil phosphatase: yigB (F0T03_01005).
(5) New starting compound: D-Ribulose 5-phosphate => L-3,4-Dihydroxybutan-2-one 4-phosphate. D-Ribulose 5-phosphate <=> L-3,4-Dihydroxybutan-2-one 4-phosphate + Formate (R07281, EC 4.1.99.12). Catalysed by 3,4-dihydroxy 2-butanone 4-phosphate synthase: ribB (F0T03_18770).
(6) 5-Amino-6-(1-D-ribitylamino)uracil + L-3,4-Dihydroxybutan-2-one 4-phosphate => 6,7-Dimethyl-8-(D-ribityl)lumazine. 5-Amino-6-(1-D-ribitylamino)uracil + L-3,4-Dihydroxybutan-2-one 4-phosphate <=> 6,7-Dimethyl-8-(D-ribityl)lumazine + 2 H2O + Orthophosphate (R04457, EC 2.5.1.78). Catalysed by 6,7-dimethyl-8-ribityllumazine synthase: ribE (F0T03_16400).
(7) 6,7-Dimethyl-8-(D-ribityl)lumazine => Riboflavin. Reaction R00066.
(8) Riboflavin => FMN. ATP + Riboflavin <=> ADP + FMN (R00549, EC 2.7.1.26). Catalysed by riboflavin kinase / FMN adenylyltransferase: ribF (F0T03_03675).
(9) FMN => FAD. ATP + FMN <=> Diphosphate + FAD (R00161, EC 2.7.7.2). Catalysed by riboflavin kinase / FMN adenylyltransferase: ribF.

## Reaction sequence 3 (genes listed for only part of it)
(1) GTP => Formamidopyrimidine nucleoside triphosphate. GTP + H2O <=> Formamidopyrimidine nucleoside triphosphate (R00428, EC 3.5.4.16). Catalysed by GTP cyclohydrolase IA: folE (F0T03_14475).
(2) Formamidopyrimidine nucleoside triphosphate => 2,5-Diaminopyrimidine nucleoside triphosphate. Formamidopyrimidine nucleoside triphosphate + H2O <=> 2,5-Diaminopyrimidine nucleoside triphosphate + Formate (R05046, EC 3.5.4.16). Catalysed by GTP cyclohydrolase IA: folE.
(3) 2,5-Diaminopyrimidine nucleoside triphosphate <=> 2,5-Diamino-6-(5'-triphosphoryl-3',4'-trihydroxy-2'-oxopentyl)-amino-4-oxopyrimidine (R05048, EC 3.5.4.16). Catalysed by GTP cyclohydrolase IA: folE.
(4) 2,5-Diamino-6-(5'-triphosphoryl-3',4'-trihydroxy-2'-oxopentyl)-amino-4-oxopyrimidine => 7,8-Dihydroneopterin 3'-triphosphate. 7,8-Dihydroneopterin 3'-triphosphate + H2O <=> 2,5-Diamino-6-(5'-triphosphoryl-3',4'-trihydroxy-2'-oxopentyl)-amino-4-oxopyrimidine (R04639, EC 3.5.4.16). Catalysed by GTP cyclohydrolase IA: folE.
(5) 7,8-Dihydroneopterin 3'-triphosphate => Dihydroneopterin phosphate. 7,8-Dihydroneopterin 3'-triphosphate + H2O <=> Dihydroneopterin phosphate + Diphosphate (R04638, EC 3.6.1.67). Catalysed by dihydroneopterin triphosphate diphosphatase: nudB (F0T03_11790).
(6) Dihydroneopterin phosphate => 7,8-Dihydroneopterin. Reaction R04621.
Alternative to steps 5-6: 7,8-Dihydroneopterin 3'-triphosphate => 7,8-Dihydroneopterin. 7,8-Dihydroneopterin 3'-triphosphate + 3 H2O <=> 7,8-Dihydroneopterin + 3 Orthophosphate (R04620, EC 3.1.3.1). Catalysed by alkaline phosphatase: phoA (F0T03_10710).
(7) 7,8-Dihydroneopterin => 6-(Hydroxymethyl)-7,8-dihydropterin. 7,8-Dihydroneopterin <=> Glycolaldehyde + 6-(Hydroxymethyl)-7,8-dihydropterin (R03504, EC 4.1.2.25). Catalysed by 7,8-dihydroneopterin aldolase/epimerase/oxygenase: folB (F0T03_18815).
(8) 6-(Hydroxymethyl)-7,8-dihydropterin => 6-Hydroxymethyl-7,8-dihydropterin diphosphate. ATP + 6-(Hydroxymethyl)-7,8-dihydropterin <=> AMP + 6-Hydroxymethyl-7,8-dihydropterin diphosphate (R03503, EC 2.7.6.3). Catalysed by 2-amino-4-hydroxy-6-hydroxymethyldihydropteridine diphosphokinase: folK (F0T03_04190).
(9) From the product of step 7: 6-(Hydroxymethyl)-7,8-dihydropterin => Dihydropteroate. 6-(Hydroxymethyl)-7,8-dihydropterin + 4-Aminobenzoate <=> Dihydropteroate + H2O (R03066, EC 2.5.1.15). Catalysed by dihydropteroate synthase: folP (F0T03_02720).
(10) From the product of step 8: 6-Hydroxymethyl-7,8-dihydropterin diphosphate => Dihydropteroate. 6-Hydroxymethyl-7,8-dihydropterin diphosphate + 4-Aminobenzoate <=> Diphosphate + Dihydropteroate (R03067, EC 2.5.1.15). Catalysed by dihydropteroate synthase: folP.
(11) Dihydropteroate => Dihydrofolate. ATP + Dihydropteroate + L-Glutamate <=> ADP + Orthophosphate + Dihydrofolate (R02237, EC 6.3.2.12, 6.3.2.17). Catalysed by dihydrofolate synthase / folylpolyglutamate synthase: folC (F0T03_07515).
(12) Dihydrofolate <=> Tetrahydrofolate. Tetrahydrofolate + NAD+ <=> Dihydrofolate + NADH + H+ (R00936, EC 1.5.1.3). Catalysed by dihydrofolate reductase: folA (F0T03_03730). Alternatively: Tetrahydrofolate + NADP+ <=> Dihydrofolate + NADPH + H+ (R00939, EC 1.5.1.3). Catalysed by dihydrofolate reductase: folA.

## Reaction sequence 4 (genes listed for only part of it)
(1) Sulfur-carrier protein => Adenylyl-[sulfur-carrier protein]. Sulfur-carrier protein + ATP <=> Adenylyl-[sulfur-carrier protein] + Diphosphate (R07459, EC 2.7.7.73). Catalysed by sulfur carrier protein ThiS adenylyltransferase: F0T03_20100.
(2) Adenylyl-[sulfur-carrier protein] => Thiocarboxy-[sulfur-carrier protein]. [Enzyme]-S-sulfanylcysteine + Adenylyl-[sulfur-carrier protein] + Reduced acceptor <=> AMP + Thiocarboxy-[sulfur-carrier protein] + [Enzyme]-cysteine + Acceptor (R07461, EC 2.8.1.4). Catalysed by tRNA uracil 4-sulfurtransferase: thiI (F0T03_16365).
(3) New starting compound: L-Tyrosine => Iminoglycine. L-Tyrosine + S-Adenosyl-L-methionine + Reduced acceptor <=> Iminoglycine + 4-Cresol + 5'-Deoxyadenosine + L-Methionine + Acceptor (R10246, EC 4.1.99.19). Catalysed by 2-iminoacetate synthase: thiH (F0T03_20115).
(4) 1-Deoxy-D-xylulose 5-phosphate + Iminoglycine + Thiocarboxy-[sulfur-carrier protein] => 2-[(2R,5Z)-2-Carboxy-4-methylthiazol-5(2H)-ylidene]ethyl phosphate. 1-Deoxy-D-xylulose 5-phosphate + Iminoglycine + Thiocarboxy-[sulfur-carrier protein] <=> 2-[(2R,5Z)-2-Carboxy-4-methylthiazol-5(2H)-ylidene]ethyl phosphate + Sulfur-carrier protein + 2 H2O (R10247, EC 2.8.1.10). Catalysed by thiazole synthase: F0T03_20110.
(5) 2-[(2R,5Z)-2-Carboxy-4-methylthiazol-5(2H)-ylidene]ethyl phosphate => 2-(2-Carboxy-4-methylthiazol-5-yl)ethyl phosphate. Reaction R09977.
(6) New starting compound: Aminoimidazole ribotide => 4-Amino-2-methyl-5-(phosphooxymethyl)pyrimidine. Aminoimidazole ribotide + S-Adenosyl-L-methionine <=> 4-Amino-2-methyl-5-(phosphooxymethyl)pyrimidine + 5'-Deoxyadenosine + L-Methionine + Formate + CO (R03472, EC 4.1.99.17). Catalysed by phosphomethylpyrimidine synthase: thiC (F0T03_20090).
(7) 4-Amino-2-methyl-5-(phosphooxymethyl)pyrimidine => 4-Amino-5-hydroxymethyl-2-methylpyrimidine diphosphate. ATP + 4-Amino-2-methyl-5-(phosphooxymethyl)pyrimidine <=> ADP + 4-Amino-5-hydroxymethyl-2-methylpyrimidine diphosphate (R04509, EC 2.7.4.7). Catalysed by hydroxymethylpyrimidine/phosphomethylpyrimidine kinase: thiD (F0T03_05905).
(8) 4-Amino-5-hydroxymethyl-2-methylpyrimidine diphosphate + 2-(2-Carboxy-4-methylthiazol-5-yl)ethyl phosphate => Thiamin monophosphate. 4-Amino-5-hydroxymethyl-2-methylpyrimidine diphosphate + 2-(2-Carboxy-4-methylthiazol-5-yl)ethyl phosphate <=> Thiamin monophosphate + Diphosphate + CO2 (R10712, EC 2.5.1.3). Catalysed by thiamine-phosphate pyrophosphorylase: thiE (F0T03_20095).
(9) Thiamin monophosphate => Thiamin diphosphate. ATP + Thiamin monophosphate <=> ADP + Thiamin diphosphate (R00617, EC 2.7.4.16). Catalysed by thiamine-monophosphate kinase: thiL (F0T03_16390).

## Reaction sequence 5 (genes listed for only part of it)
(1) Chorismate <=> Isochorismate (R01717, EC 5.4.4.2). Catalysed by menaquinone-specific isochorismate synthase: menF (F0T03_07780).
(2) Isochorismate => 2-Succinyl-5-enolpyruvyl-6-hydroxy-3-cyclohexene-1-carboxylate. Isochorismate + 2-Oxoglutarate <=> 2-Succinyl-5-enolpyruvyl-6-hydroxy-3-cyclohexene-1-carboxylate + CO2 (R08165, EC 2.2.1.9). Catalysed by 2-succinyl-5-enolpyruvyl-6-hydroxy-3-cyclohexene-1-carboxylate synthase: menD (F0T03_07785).
(3) 2-Succinyl-5-enolpyruvyl-6-hydroxy-3-cyclohexene-1-carboxylate => (1R,6R)-6-Hydroxy-2-succinylcyclohexa-2,4-diene-1-carboxylate. 2-Succinyl-5-enolpyruvyl-6-hydroxy-3-cyclohexene-1-carboxylate <=> (1R,6R)-6-Hydroxy-2-succinylcyclohexa-2,4-diene-1-carboxylate + Pyruvate (R08166, EC 4.2.99.20). Catalysed by 2-succinyl-6-hydroxy-2,4-cyclohexadiene-1-carboxylate synthase: menH (F0T03_07790).
(4) (1R,6R)-6-Hydroxy-2-succinylcyclohexa-2,4-diene-1-carboxylate => 2-Succinylbenzoate. 2-Succinylbenzoate + H2O <=> (1R,6R)-6-Hydroxy-2-succinylcyclohexa-2,4-diene-1-carboxylate (R04031, EC 4.2.1.113). Catalysed by o-succinylbenzoate synthase: menC (F0T03_07800).
(5) 2-Succinylbenzoate => 2-Succinylbenzoyl-CoA. ATP + 2-Succinylbenzoate + CoA <=> AMP + Diphosphate + 2-Succinylbenzoyl-CoA (R04030, EC 6.2.1.26). Catalysed by o-succinylbenzoate---CoA ligase: menE (F0T03_07805).
(6) 2-Succinylbenzoyl-CoA => 1,4-Dihydroxy-2-naphthoyl-CoA. 2-Succinylbenzoyl-CoA <=> 1,4-Dihydroxy-2-naphthoyl-CoA + H2O (R07263, EC 4.1.3.36). Catalysed by naphthoate synthase: menB (F0T03_07795).
(7) 1,4-Dihydroxy-2-naphthoyl-CoA => 1,4-Dihydroxy-2-naphthoate. 1,4-Dihydroxy-2-naphthoyl-CoA + H2O <=> 1,4-Dihydroxy-2-naphthoate + CoA (R07262, EC 3.1.2.28). Catalysed by 1,4-dihydroxy-2-naphthoyl-CoA hydrolase: F0T03_10170.
(8) 1,4-Dihydroxy-2-naphthoate + all-trans-Polyprenyl diphosphate => Demethylmenaquinol. Reaction R10757.
(9) Demethylmenaquinol => Menaquinol. Demethylmenaquinol + S-Adenosyl-L-methionine <=> Menaquinol + S-Adenosyl-L-homocysteine (R09736, EC 2.1.1.163). Catalysed by demethylmenaquinone methyltransferase / 2-methoxy-6-polyprenyl-1,4-benzoquinol methylase: ubiE (F0T03_01305).

## Reaction sequence 6 (genes listed for only part of it)
(1) Chorismate <=> 4-Hydroxybenzoate. 4-Hydroxybenzoate + Pyruvate <=> Chorismate (R01302, EC 4.1.3.40). Catalysed by chorismate lyase: ubiC (F0T03_19875).
(2) 4-Hydroxybenzoate + all-trans-Polyprenyl diphosphate => 4-Hydroxy-3-polyprenylbenzoate. Reaction R05000.
(3) 4-Hydroxy-3-polyprenylbenzoate => 2-Polyprenylphenol. 2-Polyprenylphenol + CO2 <=> 4-Hydroxy-3-polyprenylbenzoate (R04985, EC 4.1.1.98). Catalysed by 4-hydroxy-3-polyprenylbenzoate decarboxylase: ubiD (F0T03_01350).
(4) 2-Polyprenylphenol => 2-Polyprenyl-6-hydroxyphenol. 2-Polyprenylphenol + NADPH + H+ + Oxygen <=> 2-Polyprenyl-6-hydroxyphenol + NADP+ + H2O (R08768, EC 1.14.13.240). Catalysed by 2-polyprenylphenol 6-hydroxylase: ubiI (F0T03_17570).
(5) 2-Polyprenyl-6-hydroxyphenol => 2-Polyprenyl-6-methoxyphenol. 2-Polyprenyl-6-hydroxyphenol + S-Adenosyl-L-methionine <=> 2-Polyprenyl-6-methoxyphenol + S-Adenosyl-L-homocysteine (R08769, EC 2.1.1.222). Catalysed by 2-polyprenyl-6-hydroxyphenyl methylase / 3-demethylubiquinone-9 3-methyltransferase: ubiG (F0T03_07850).
(6) 2-Polyprenyl-6-methoxyphenol => 2-Methoxy-6-all-trans-polyprenyl-1,4-benzoquinol. 2-Polyprenyl-6-methoxyphenol + Oxygen <=> 2-Methoxy-6-all-trans-polyprenyl-1,4-benzoquinol + H2O (R12658, EC 1.14.13.-). Catalysed by 2-octaprenyl-6-methoxyphenol hydroxylase: ubiH (F0T03_17575).
(7) 2-Methoxy-6-all-trans-polyprenyl-1,4-benzoquinol => 5-Methoxy-2-methyl-3-(all-trans-polyprenyl)benzene-1,4-diol. S-Adenosyl-L-methionine + 2-Methoxy-6-all-trans-polyprenyl-1,4-benzoquinol <=> S-Adenosyl-L-homocysteine + 5-Methoxy-2-methyl-3-(all-trans-polyprenyl)benzene-1,4-diol (R09737, EC 2.1.1.201). Catalysed by demethylmenaquinone methyltransferase / 2-methoxy-6-polyprenyl-1,4-benzoquinol methylase: ubiE.
(8) 5-Methoxy-2-methyl-3-(all-trans-polyprenyl)benzene-1,4-diol => 3-Demethylubiquinol. 5-Methoxy-2-methyl-3-(all-trans-polyprenyl)benzene-1,4-diol + Reduced acceptor + Oxygen <=> 3-Demethylubiquinol + Acceptor + H2O (R12067, EC 1.14.99.60). Catalysed by 3-demethoxyubiquinol 3-hydroxylase: ubiF (F0T03_15585).
(9) 3-Demethylubiquinol => Ubiquinol. S-Adenosyl-L-methionine + 3-Demethylubiquinol <=> S-Adenosyl-L-homocysteine + Ubiquinol (R12657, EC 2.1.1.64). Catalysed by 2-polyprenyl-6-hydroxyphenyl methylase / 3-demethylubiquinone-9 3-methyltransferase: ubiG.

## Reaction sequence 7 (genes listed for only part of it)
(1) Cob(II)yrinate a,c diamide => Adenosyl cobyrinate a,c diamide. 2 ATP + 2 Cob(II)yrinate a,c diamide + [Reduced NADPH---hemoprotein reductase] <=> 2 Triphosphate + 2 Adenosyl cobyrinate a,c diamide + [Oxidized NADPH---hemoprotein reductase] (R12184, EC 2.5.1.17). Catalysed by cob(I)alamin adenosyltransferase: cobO (F0T03_11220), cobO (F0T03_21005).
(2) Adenosyl cobyrinate a,c diamide => Adenosyl cobyrinate hexaamide. Reaction R05225.
(3) Adenosyl cobyrinate hexaamide => Adenosyl cobinamide. ATP + Adenosyl cobyrinate hexaamide + (R)-1-Aminopropan-2-ol <=> ADP + Orthophosphate + Adenosyl cobinamide (R07302, EC 6.3.1.10). Catalysed by adenosylcobinamide-phosphate synthase: F0T03_13950.
(4) Adenosyl cobinamide => Adenosyl cobinamide phosphate. Adenosyl cobinamide + ATP <=> Adenosyl cobinamide phosphate + ADP (R05221, EC 2.7.1.156). Catalysed by adenosylcobinamide kinase / adenosylcobinamide-phosphate guanylyltransferase: cobU (F0T03_13870). Alternatively: Adenosyl cobinamide + GTP <=> Adenosyl cobinamide phosphate + GDP (R06558, EC 2.7.1.156). Catalysed by adenosylcobinamide kinase / adenosylcobinamide-phosphate guanylyltransferase: cobU.
Alternative to steps 3-4: Adenosyl cobyrinate hexaamide => Adenosyl cobinamide phosphate. Adenosyl cobyrinate hexaamide + D-1-Aminopropan-2-ol O-phosphate + ATP <=> Adenosyl cobinamide phosphate + ADP + Orthophosphate (R06529, EC 6.3.1.10). Catalysed by adenosylcobinamide-phosphate synthase: F0T03_13950.
(5) Adenosyl cobinamide phosphate => Adenosine-GDP-cobinamide. Adenosyl cobinamide phosphate + GTP <=> Adenosine-GDP-cobinamide + Diphosphate (R05222, EC 2.7.7.62). Catalysed by adenosylcobinamide kinase / adenosylcobinamide-phosphate guanylyltransferase: cobU.
(6) New starting compound: Dimethylbenzimidazole => N1-(5-Phospho-alpha-D-ribosyl)-5,6-dimethylbenzimidazole. Nicotinate D-ribonucleotide + Dimethylbenzimidazole <=> Nicotinate + N1-(5-Phospho-alpha-D-ribosyl)-5,6-dimethylbenzimidazole + H+ (R04148, EC 2.4.2.21). Catalysed by nicotinate-nucleotide--dimethylbenzimidazole phosphoribosyltransferase: cobT (F0T03_13855).
(7) N1-(5-Phospho-alpha-D-ribosyl)-5,6-dimethylbenzimidazole => alpha-Ribazole. Reaction R04594.
(8) Adenosine-GDP-cobinamide + alpha-Ribazole => Cobamide coenzyme. Cobamide coenzyme + GMP <=> Adenosine-GDP-cobinamide + alpha-Ribazole (R05223, EC 2.7.8.26). Catalysed by adenosylcobinamide-GDP ribazoletransferase: cobS (F0T03_13865).

## Reaction sequence 8
(1) L-Glutamyl-tRNA(Glu) => (S)-4-Amino-5-oxopentanoate. Reaction R04109 (hemA), as in step 2 of reaction sequence 1.
(2) (S)-4-Amino-5-oxopentanoate => 5-Aminolevulinate. Reaction R02272 (hemL), as in step 3 of reaction sequence 1.
(3) 5-Aminolevulinate => Porphobilinogen. Reaction R00036 (hemB), as in step 4 of reaction sequence 1.
(4) Porphobilinogen => Hydroxymethylbilane. Reaction R00084 (hemC), as in step 5 of reaction sequence 1.
(5) Hydroxymethylbilane => Uroporphyrinogen III. Reaction R03165 (hemD), as in step 6 of reaction sequence 1.
(6) Uroporphyrinogen III => Precorrin 2. 2 S-Adenosyl-L-methionine + Uroporphyrinogen III <=> 2 S-Adenosyl-L-homocysteine + Precorrin 2 (R03194, EC 2.1.1.107). Catalysed by uroporphyrin-III C-methyltransferase / precorrin-2 dehydrogenase / sirohydrochlorin ferrochelatase: cobA (F0T03_04360), cobA (F0T03_20660); uroporphyrin-III C-methyltransferase: cobA (F0T03_14070), cobA (F0T03_21020); uroporphyrin-III C-methyltransferase: hemX (F0T03_00960).
(7) Precorrin 2 => Sirohydrochlorin. Precorrin 2 + NAD+ <=> Sirohydrochlorin + NADH + H+ (R03947, EC 1.3.1.76). Catalysed by uroporphyrin-III C-methyltransferase / precorrin-2 dehydrogenase / sirohydrochlorin ferrochelatase: cobA.
(8) Sirohydrochlorin => Siroheme. Siroheme + 2 H+ <=> Fe2+ + Sirohydrochlorin (R02864, EC 4.99.1.4). Catalysed by uroporphyrin-III C-methyltransferase / precorrin-2 dehydrogenase / sirohydrochlorin ferrochelatase: cobA.

## Reaction sequence 9 (genes listed for only part of it)
(1) D-Erythrose 4-phosphate <=> 4-Phospho-D-erythronate. Reaction R01825.
(2) 4-Phospho-D-erythronate <=> 2-Oxo-3-hydroxy-4-phosphobutanoate. 4-Phospho-D-erythronate + NAD+ <=> 2-Oxo-3-hydroxy-4-phosphobutanoate + NADH + H+ (R04210, EC 1.1.1.290). Catalysed by erythronate-4-phosphate dehydrogenase: pdxB (F0T03_07490).
(3) 2-Oxo-3-hydroxy-4-phosphobutanoate <=> O-Phospho-4-hydroxy-L-threonine. O-Phospho-4-hydroxy-L-threonine + 2-Oxoglutarate <=> 2-Oxo-3-hydroxy-4-phosphobutanoate + L-Glutamate (R05085, EC 2.6.1.52). Catalysed by phosphoserine aminotransferase: serC (F0T03_08510).
(4) O-Phospho-4-hydroxy-L-threonine => 2-Amino-3-oxo-4-phosphonooxybutyrate. O-Phospho-4-hydroxy-L-threonine + NAD+ <=> 2-Amino-3-oxo-4-phosphonooxybutyrate + NADH + H+ (R05681, EC 1.1.1.262). Catalysed by 4-hydroxythreonine-4-phosphate dehydrogenase: pdxA (F0T03_03755).
(5) 2-Amino-3-oxo-4-phosphonooxybutyrate => 3-Amino-2-oxopropyl phosphate. 2-Amino-3-oxo-4-phosphonooxybutyrate <=> 3-Amino-2-oxopropyl phosphate + CO2 (R07406, EC 1.1.1.262). Catalysed by 4-hydroxythreonine-4-phosphate dehydrogenase: pdxA.
(6) 3-Amino-2-oxopropyl phosphate => Pyridoxine phosphate. 3-Amino-2-oxopropyl phosphate + 1-Deoxy-D-xylulose 5-phosphate <=> Pyridoxine phosphate + Orthophosphate + 2 H2O (R05838, EC 2.6.99.2). Catalysed by pyridoxine 5-phosphate synthase: pdxJ (F0T03_05575).
(7) Pyridoxine phosphate => Pyridoxal phosphate. Pyridoxine phosphate + Oxygen <=> Hydrogen peroxide + Pyridoxal phosphate (R00278, EC 1.4.3.5). Catalysed by pyridoxamine 5'-phosphate oxidase: pdxH (F0T03_10370).

## Reaction sequence 10
(1) UMP <=> UDP. ATP + UMP <=> ADP + UDP (R00158, EC 2.7.4.22). Catalysed by uridylate kinase: pyrH (F0T03_17030).
(2) UDP <=> UTP. ATP + UDP <=> ADP + UTP (R00156, EC 2.7.4.6). Catalysed by nucleoside-diphosphate kinase: F0T03_05805.

Name of this pathway: Biosynthesis of cofactors - Yersinia canariae
KEGG pathway yca01240
Class: Pathway map
